Generated from BioCyc Pathway/Genome Database (SystemsBioinformatics/pub-data): phosphopantothenate biosynthesis I
Organism: Lactiplantibacillus plantarum WCFS1
4 reactions and 2 genes.

1. 3-CH3-2-OXOBUTANOATE-OH-CH3-XFER-RXN (_3-CH3-2-OXOBUTANOATE-OH-CH3-XFER-RXN), EC 2.1.2.11
   3-methyl-2-oxobutanoate + a 5,10-methylenetetrahydrofolate + H2O -> 2-dehydropantoate + a tetrahydrofolate  (CCO-CYTOSOL)
   Note: BIOCYC: 3-CH3-2-OXOBUTANOATE-OH-CH3-XFER-RXN

2. 2-DEHYDROPANTOATE-REDUCT-RXN (_2-DEHYDROPANTOATE-REDUCT-RXN), EC 1.1.1.169
   2-dehydropantoate + NADPH + H+ -> (R)-pantoate + NADP+  (CCO-CYTOSOL)
   Genes: lp_2788
   Note: BIOCYC: 2-DEHYDROPANTOATE-REDUCT-RXN

3. (R)-Pantoate:beta-alanine ligase (AMP-forming) (PANTOATE-BETA-ALANINE-LIG-RXN), EC 6.3.2.1
   beta-alanine + (R)-pantoate + ATP -> (R)-pantothenate + AMP + diphosphate + H+  (CCO-CYTOSOL)
   Note: BIOCYC: PANTOATE-BETA-ALANINE-LIG-RXN

4. ATP:pantothenate 4'-phosphotransferase (PANTOTHENATE-KIN-RXN), EC 2.7.1.33
   (R)-pantothenate + ATP -> (R)-4'-phosphopantothenate + H+ + ADP  (CCO-CYTOSOL)
   Genes: lp_0913
   Note: BIOCYC: PANTOTHENATE-KIN-RXN